Oxidative Phosphorylation in Clostridium termitidis CT1112
Subsystem of EMBL GEMs Clostridium termitidis CT1112, a genome-scale metabolic model of Clostridium termitidis CT1112. It holds 5 reactions and 5 genes.
The model file names no subsystems; reactions are grouped by the subsystem or pathway that their identifiers have in BiGG, VMH, KEGG or MetaCyc, so a group may be only a fragment of its pathway.

- ATP [cytosol] + H2O [cytosol] + Calcium [extracellular space] → ADP [cytosol] + Calcium [cytosol] + H+ [cytosol] + Phosphate [cytosol]. Calcium transport via ABC system (EC 3.6.3.8), encoded by WP_004625926.1.
- L-Lactate + Ubiquinone-8 → Pyruvate + Ubiquinol-8 in the cytosol. L-Lactate dehydrogenase (ubiquinone) (EC 1.1.2.3), encoded by WP_004624613.1.
- L-Lactate + Menaquinone 8 → Menaquinol 8 + Pyruvate in the cytosol. L-Lactate dehydrogenase (menaquinone) (EC 1.1.2.3), encoded by WP_004624613.1.
- NAD+ + NADPH → NADH + NADP+ in the cytosol. NAD transhydrogenase (EC 1.6.1.3), encoded by WP_004623772.1.
- H+ + NADPH + Oxidized thioredoxin → NADP+ + Reduced thioredoxin in the cytosol. Thioredoxin reductase (NADPH) (EC 1.8.1.9), encoded by WP_004623772.1 or WP_004624067.1 or WP_040761372.1.